One subsystem of AAA028E20 (joshamilton/Hamilton_acI_2017), a genome-scale metabolic model of an organism or community that the file does not name: 17 reactions and 9 genes.
The model file names no subsystems; reactions are grouped by the subsystem or pathway that their identifiers have in BiGG, VMH, KEGG or MetaCyc, so a group may be only a fragment of its pathway.

1. GMP:pyrophosphate phosphoribosyltransferase, EC 2.4.2.22, 2.4.2.7, 2.4.2.8
   PRPP + Guanine -> GMP  (cytosol)
   Genes: AAA028E20_CDS_1517

2. Guanosine 5'-monophosphate phosphohydrolase, EC 3.1.3.5
   GMP -> Guanosine  (cytosol)
   Genes: AAA028E20_CDS_1674

3. ATP:GTP 3'-pyrophosphotransferase, EC 2.7.6.5
   GTP <-> Guanosine 5'-triphosphate,3'-diphosphate  (cytosol)
   Genes: AAA028E20_CDS_1238

4. 2'-Deoxyadenosine 5'-monophosphate phosphohydrolase, EC 3.1.3.5
   dAMP -> Deoxyadenosine  (cytosol)
   Genes: AAA028E20_CDS_1674

5. 1-(5'-Phosphoribosyl)-5-amino-4-(N-succinocarboxamide)-imidazole, EC 4.3.2.2
   SAICAR <-> Fumarate + AICAR  (cytosol)
   Genes: AAA028E20_CDS_917

6. N6-(1,2-Dicarboxyethyl)AMP AMP-lyase, EC 4.3.2.2
   Adenylosuccinate <-> AMP + Fumarate  (cytosol)
   Genes: AAA028E20_CDS_917

7. 10-Formyltetrahydrofolate:5'-phosphoribosyl-5-amino-4-, EC 2.1.2.3
   AICAR <-> FAICAR  (cytosol)
   Genes: AAA028E20_CDS_949 and AAA028E20_CDS_949

8. IMP 1,2-hydrolase (decyclizing), EC 2.1.2.3, 3.5.4.10
   IMP <-> FAICAR  (cytosol)
   Genes: AAA028E20_CDS_949 and AAA028E20_CDS_949

9. IMP:pyrophosphate phosphoribosyltransferase, EC 2.4.2.8
   PRPP + HYXN -> IMP  (cytosol)
   Genes: AAA028E20_CDS_1517

10. IMP:NAD+ oxidoreductase, EC 1.1.1.205
   IMP <-> XMP  (cytosol)
   Genes: AAA028E20_CDS_959 or AAA028E20_CDS_1695

11. Xanthosine-5'-phosphate:L-glutamine amido-ligase (AMP-forming), EC 6.3.5.2
   XMP -> GMP  (cytosol)
   Genes: AAA028E20_CDS_957

12. Xanthosine 5'-phosphate phosphohydrolase, EC 3.1.3.5
   XMP -> Xanthosine  (cytosol)
   Genes: AAA028E20_CDS_1674

13. IMP:L-aspartate ligase (GDP-forming), EC 6.3.4.4
   L-Aspartate + IMP -> Adenylosuccinate  (cytosol)
   Genes: AAA028E20_CDS_916

14. Inosine 5'-monophosphate phosphohydrolase, EC 3.1.3.5, 3.1.3.99
   IMP -> Inosine  (cytosol)
   Genes: AAA028E20_CDS_1674

15. 2'-Deoxyguanosine 5'-monophosphate phosphohydrolase, EC 3.1.3.5
   dGMP -> Deoxyguanosine  (cytosol)
   Genes: AAA028E20_CDS_1674

16. XMP:pyrophosphate phosphoribosyltransferase, EC 2.4.2.22, 2.4.2.8
   PRPP + XAN -> XMP  (cytosol)
   Genes: AAA028E20_CDS_1517

17. Adenosine 5'-monophosphate phosphohydrolase, EC 3.1.3.5
   AMP -> Adenosine  (cytosol)
   Genes: AAA028E20_CDS_1674

Genes: AAA028E20_CDS_949, AAA028E20_CDS_1517, AAA028E20_CDS_1238, AAA028E20_CDS_1674, AAA028E20_CDS_917, AAA028E20_CDS_957, AAA028E20_CDS_959, AAA028E20_CDS_1695, AAA028E20_CDS_916

Subsystem: Purine metabolism